Lactobacillus taiwanensis strain 601a (Tjmoutinho/Lactobacillus): Ubiquinone and other terpenoid-quinone biosynthesis
Organism: Lactobacillus taiwanensis
7 reactions and 1 gene.
The model file names no subsystems; reactions are grouped by the subsystem or pathway that their identifiers have in BiGG, VMH, KEGG or MetaCyc, so a group may be only a fragment of its pathway.

1. L-Tyrosine:2-oxoglutarate aminotransferase, EC 2.6.1.1, 2.6.1.5, 2.6.1.57
   2-Oxoglutarate + L-Tyrosine <=> L-Glutamate + p-hydroxyphenylpyruvate  (cytosol)
   Genes: 508451_._10_._peg_._1195

2. rxn03397_c, EC 2.1.1.201
   S-Adenosyl-L-methionine + 2-Octaprenyl-6-methoxy-1,4-benzoquinone => S-Adenosyl-homocysteine + H+ + 2-Octaprenyl-3-methyl-6-methoxy-1,4-benzoquinone  (cytosol)

3. 2-Octaprenyl-3-methyl-6-methoxy-1,4-benzoquinone ,NADPH2:oxygen oxidoreductase, EC 1.14.13.-
   NADPH + O2 + H+ + 2-Octaprenyl-3-methyl-6-methoxy-1,4-benzoquinone => H2O + NADP + 2-Octaprenyl-3-methyl-5-hydroxy-6-methoxy-1,4-benzoquinone  (cytosol)

4. 3-demethylubiquinone-9 3-o-methyltransferase, EC 2.1.1.64
   S-Adenosyl-L-methionine + 2-Octaprenyl-3-methyl-5-hydroxy-6-methoxy-1,4-benzoquinone => S-Adenosyl-homocysteine + H+ + Ubiquinone-8  (cytosol)

5. S-adenosyl-L-methionine:3-(all-trans-octaprenyl)benzene-1,2-diol 2-O-methyltransferase, EC 2.1.1.222
   S-Adenosyl-L-methionine + 2-Octaprenyl-6-hydroxyphenol => S-Adenosyl-homocysteine + H+ + 2-Octaprenyl-6-methoxyphenol  (cytosol)

6. all-trans-octaprenyl-diphosphate:4-hydroxybenzoate 3-octaprenyltransferase, EC 2.5.1.-, 2.5.1.39
   4-Hydroxybenzoate + Farnesylfarnesylgeraniol => PPi + H+ + 3-Octaprenyl-4-hydroxybenzoate  (cytosol)

7. 3-octaprenyl-4-hydroxybenzoate carboxy-lyase, EC 4.1.1.-
   H+ + 3-Octaprenyl-4-hydroxybenzoate => CO2 + 2-Octaprenylphenol  (cytosol)